One subsystem of Post-synaptic neuron GSMM (SchroederLabWSU/ecMMU1868-TPS), a genome-scale metabolic model of Mus musculus: 2837 reactions and 84 genes (part 4 of 19).

458. Carnitine O-palmitoyltransferase
   L-Carnitine + Palmitoleyl Coenzyme A + 0.540558 prot_A0A1D5RLH1 → CoA + Palmitoleoyl-Carnitine  (cytoplasm)
   Genes: Cpt1c

459. Carnitine O-palmitoyltransferase (reversible)
   CoA + Palmitoleoyl-Carnitine + 0.598714 prot_A0A1D5RLH1 → L-Carnitine + Palmitoleyl Coenzyme A  (cytoplasm)
   Genes: Cpt1c

460. Carnitine O-palmitoyltransferase
   L-Carnitine + Palmitoleyl Coenzyme A + 0.0469575 prot_A8ASF5 → CoA + Palmitoleoyl-Carnitine  (cytoplasm)
   Genes: Cpt1a

461. Carnitine O-palmitoyltransferase (reversible)
   CoA + Palmitoleoyl-Carnitine + 0.0469575 prot_A8ASF5 → L-Carnitine + Palmitoleyl Coenzyme A  (cytoplasm)
   Genes: Cpt1a

462. Production of 3-Hydroxyhexadecenoylcarnitine
   3-Hydroxyhexadecenoyl Coenzyme A + L-Carnitine + 0.0469575 prot_A8ASF5 → 3-Hydroxyhexadecenoylcarnitine + CoA  (cytoplasm)
   Genes: Cpt1a

463. Production of 3-Hydroxyhexadecenoylcarnitine (reversible)
   3-Hydroxyhexadecenoylcarnitine + CoA + 0.0469575 prot_A8ASF5 → 3-Hydroxyhexadecenoyl Coenzyme A + L-Carnitine  (cytoplasm)
   Genes: Cpt1a

464. Production of 3-Hydroxyhexadecenoylcarnitine
   3-Hydroxyhexadecenoyl Coenzyme A + L-Carnitine + 0.0468729 prot_Q3UIM5 → 3-Hydroxyhexadecenoylcarnitine + CoA  (cytoplasm)
   Genes: Cpt1b

465. Production of 3-Hydroxyhexadecenoylcarnitine (reversible)
   3-Hydroxyhexadecenoylcarnitine + CoA + 0.0468729 prot_Q3UIM5 → 3-Hydroxyhexadecenoyl Coenzyme A + L-Carnitine  (cytoplasm)
   Genes: Cpt1b

466. Production of 3-Hydroxyhexadecenoylcarnitine
   3-Hydroxyhexadecenoyl Coenzyme A + L-Carnitine + 0.540558 prot_A0A1D5RLH1 → 3-Hydroxyhexadecenoylcarnitine + CoA  (cytoplasm)
   Genes: Cpt1c

467. Production of 3-Hydroxyhexadecenoylcarnitine (reversible)
   3-Hydroxyhexadecenoylcarnitine + CoA + 0.582859 prot_A0A1D5RLH1 → 3-Hydroxyhexadecenoyl Coenzyme A + L-Carnitine  (cytoplasm)
   Genes: Cpt1c

468. Transport of 3-Hydroxyhexadecenoylcoa from Mitochondria into the Cytosol (reversible)
   3-Hydroxyhexadecenoyl Coenzyme A [cytoplasm] + 0.21618 prot_D3Z563 [cytoplasm] → 3-Hydroxyhexadecenoyl Coenzyme A [mitochondrion]
   Genes: Dbi

469. Transport of 3-Hydroxyhexadecenoylcoa from Mitochondria into the Cytosol
   3-Hydroxyhexadecenoyl Coenzyme A [mitochondrion] + 0.21618 prot_D3Z563 [cytoplasm] → 3-Hydroxyhexadecenoyl Coenzyme A [cytoplasm]
   Genes: Dbi

470. Production of 3-Hydroxy Hexadecadienoyl Carnitine
   3-Hydroxy Trans7,10-Hexadecadienoyl Coenzyme A + L-Carnitine + 0.0469575 prot_A8ASF5 → 3-Hydroxy Trans7,10-Hexadecadienoyl Carnitine + CoA  (cytoplasm)
   Genes: Cpt1a

471. Production of 3-Hydroxy Hexadecadienoyl Carnitine (reversible)
   3-Hydroxy Trans7,10-Hexadecadienoyl Carnitine + CoA + 0.0469575 prot_A8ASF5 → 3-Hydroxy Trans7,10-Hexadecadienoyl Coenzyme A + L-Carnitine  (cytoplasm)
   Genes: Cpt1a

472. Transport of 3-Hydroxy Trans7, 10-Hexadecadienoylcoa from Mitochondria into Cytosol (reversible)
   3-Hydroxy Trans7,10-Hexadecadienoyl Coenzyme A [cytoplasm] + 0.21618 prot_D3Z563 [cytoplasm] → 3-Hydroxy Trans7,10-Hexadecadienoyl Coenzyme A [mitochondrion]
   Genes: Dbi

473. Transport of 3-Hydroxy Trans7, 10-Hexadecadienoylcoa from Mitochondria into Cytosol
   3-Hydroxy Trans7,10-Hexadecadienoyl Coenzyme A [mitochondrion] + 0.21618 prot_D3Z563 [cytoplasm] → 3-Hydroxy Trans7,10-Hexadecadienoyl Coenzyme A [cytoplasm]
   Genes: Dbi

474. Production of 3-Hydroxy Hexadecadienoyl Carnitine
   3-Hydroxy Trans7,10-Hexadecadienoyl Coenzyme A + L-Carnitine + 0.0468729 prot_Q3UIM5 → 3-Hydroxy Trans7,10-Hexadecadienoyl Carnitine + CoA  (cytoplasm)
   Genes: Cpt1b

475. Production of 3-Hydroxy Hexadecadienoyl Carnitine (reversible)
   3-Hydroxy Trans7,10-Hexadecadienoyl Carnitine + CoA + 0.0468729 prot_Q3UIM5 → 3-Hydroxy Trans7,10-Hexadecadienoyl Coenzyme A + L-Carnitine  (cytoplasm)
   Genes: Cpt1b

476. Production of 3-Hydroxy Hexadecadienoyl Carnitine
   3-Hydroxy Trans7,10-Hexadecadienoyl Coenzyme A + L-Carnitine + 0.540558 prot_A0A1D5RLH1 → 3-Hydroxy Trans7,10-Hexadecadienoyl Carnitine + CoA  (cytoplasm)
   Genes: Cpt1c

477. Production of 3-Hydroxy Hexadecadienoyl Carnitine (reversible)
   3-Hydroxy Trans7,10-Hexadecadienoyl Carnitine + CoA + 0.598714 prot_A0A1D5RLH1 → 3-Hydroxy Trans7,10-Hexadecadienoyl Coenzyme A + L-Carnitine  (cytoplasm)
   Genes: Cpt1c

478. Production of Hexadecanedioylcarnitine
   L-Carnitine + Hexadecanedioyl Coenzyme A + 0.0469575 prot_A8ASF5 → Hexadecanedioic Acid Mono-L-Carnitine Ester + CoA  (cytoplasm)
   Genes: Cpt1a

479. Production of Hexadecanedioylcarnitine (reversible)
   Hexadecanedioic Acid Mono-L-Carnitine Ester + CoA + 0.0469575 prot_A8ASF5 → L-Carnitine + Hexadecanedioyl Coenzyme A  (cytoplasm)
   Genes: Cpt1a

480. Production of Hexadecanedioylcarnitine
   L-Carnitine + Hexadecanedioyl Coenzyme A + 0.0468729 prot_Q3UIM5 → Hexadecanedioic Acid Mono-L-Carnitine Ester + CoA  (cytoplasm)
   Genes: Cpt1b

481. Production of Hexadecanedioylcarnitine (reversible)
   Hexadecanedioic Acid Mono-L-Carnitine Ester + CoA + 0.0468729 prot_Q3UIM5 → L-Carnitine + Hexadecanedioyl Coenzyme A  (cytoplasm)
   Genes: Cpt1b

482. Production of Hexadecanedioylcarnitine
   L-Carnitine + Hexadecanedioyl Coenzyme A + 0.540558 prot_A0A1D5RLH1 → Hexadecanedioic Acid Mono-L-Carnitine Ester + CoA  (cytoplasm)
   Genes: Cpt1c

483. Production of Hexadecanedioylcarnitine (reversible)
   Hexadecanedioic Acid Mono-L-Carnitine Ester + CoA + 0.598714 prot_A0A1D5RLH1 → L-Carnitine + Hexadecanedioyl Coenzyme A  (cytoplasm)
   Genes: Cpt1c

484. Production of 3-hydroxyhexadecanoylcarnitinec
   3-Hydroxyhexadecanoyl Coenzyme A + L-Carnitine + 0.0469575 prot_A8ASF5 → 3-Hydroxyhexadecanoylcarnitine + CoA  (cytoplasm)
   Genes: Cpt1a

485. Production of 3-hydroxyhexadecanoylcarnitinec (reversible)
   3-Hydroxyhexadecanoylcarnitine + CoA + 0.0469575 prot_A8ASF5 → 3-Hydroxyhexadecanoyl Coenzyme A + L-Carnitine  (cytoplasm)
   Genes: Cpt1a

486. Production of 3-hydroxyhexadecanoylcarnitinec
   3-Hydroxyhexadecanoyl Coenzyme A + L-Carnitine + 0.0468729 prot_Q3UIM5 → 3-Hydroxyhexadecanoylcarnitine + CoA  (cytoplasm)
   Genes: Cpt1b

487. Production of 3-hydroxyhexadecanoylcarnitinec (reversible)
   3-Hydroxyhexadecanoylcarnitine + CoA + 0.0468729 prot_Q3UIM5 → 3-Hydroxyhexadecanoyl Coenzyme A + L-Carnitine  (cytoplasm)
   Genes: Cpt1b

488. Production of 3-hydroxyhexadecanoylcarnitinec
   3-Hydroxyhexadecanoyl Coenzyme A + L-Carnitine + 0.540558 prot_A0A1D5RLH1 → 3-Hydroxyhexadecanoylcarnitine + CoA  (cytoplasm)
   Genes: Cpt1c

489. Production of 3-hydroxyhexadecanoylcarnitinec (reversible)
   3-Hydroxyhexadecanoylcarnitine + CoA + 0.598714 prot_A0A1D5RLH1 → 3-Hydroxyhexadecanoyl Coenzyme A + L-Carnitine  (cytoplasm)
   Genes: Cpt1c

490. Transport of 3-hydroxyhexadecanoylcoa from mitochondria into the cytosol (reversible)
   3-Hydroxyhexadecanoyl Coenzyme A [cytoplasm] + 0.21618 prot_D3Z563 [cytoplasm] → 3-Hydroxyhexadecanoyl Coenzyme A [mitochondrion]
   Genes: Dbi

491. Transport of 3-hydroxyhexadecanoylcoa from mitochondria into the cytosol
   3-Hydroxyhexadecanoyl Coenzyme A [mitochondrion] + 0.21618 prot_D3Z563 [cytoplasm] → 3-Hydroxyhexadecanoyl Coenzyme A [cytoplasm]
   Genes: Dbi

492. Carnitine O-stearoyl transferase
   L-Carnitine + 0.540558 prot_A0A1D5RLH1 + Stearoyl Coenzyme A (N-C18:0 Coenzyme A) → CoA + O-Octadecanoyl-R-Carnitine  (cytoplasm)
   Genes: Cpt1c

493. Carnitine O-stearoyl transferase (reversible)
   CoA + 0.598714 prot_A0A1D5RLH1 + O-Octadecanoyl-R-Carnitine → L-Carnitine + Stearoyl Coenzyme A (N-C18:0 Coenzyme A)  (cytoplasm)
   Genes: Cpt1c

494. Carnitine O-stearoyl transferase
   L-Carnitine + 0.0469575 prot_A8ASF5 + Stearoyl Coenzyme A (N-C18:0 Coenzyme A) → CoA + O-Octadecanoyl-R-Carnitine  (cytoplasm)
   Genes: Cpt1a

495. Carnitine O-stearoyl transferase (reversible)
   CoA + 0.0469575 prot_A8ASF5 + O-Octadecanoyl-R-Carnitine → L-Carnitine + Stearoyl Coenzyme A (N-C18:0 Coenzyme A)  (cytoplasm)
   Genes: Cpt1a

496. Carnitine octadecenoyl transferase
   L-Carnitine + Octadecenoyl Coenzyme A (N-C18:1 Coenzyme A) + 0.540558 prot_A0A1D5RLH1 → CoA + L-Oleoylcarnitine  (cytoplasm)
   Genes: Cpt1c

497. Carnitine octadecenoyl transferase (reversible)
   CoA + L-Oleoylcarnitine + 0.598714 prot_A0A1D5RLH1 → L-Carnitine + Octadecenoyl Coenzyme A (N-C18:1 Coenzyme A)  (cytoplasm)
   Genes: Cpt1c

498. Carnitine octadecenoyl transferase
   L-Carnitine + Octadecenoyl Coenzyme A (N-C18:1 Coenzyme A) + 0.0468729 prot_Q3UIM5 → CoA + L-Oleoylcarnitine  (cytoplasm)
   Genes: Cpt1b

499. Carnitine octadecenoyl transferase (reversible)
   CoA + L-Oleoylcarnitine + 0.0468729 prot_Q3UIM5 → L-Carnitine + Octadecenoyl Coenzyme A (N-C18:1 Coenzyme A)  (cytoplasm)
   Genes: Cpt1b

500. Carnitine octadecenoyl transferase
   L-Carnitine + Octadecenoyl Coenzyme A (N-C18:1 Coenzyme A) + 0.0469575 prot_A8ASF5 → CoA + L-Oleoylcarnitine  (cytoplasm)
   Genes: Cpt1a

501. Carnitine octadecenoyl transferase (reversible)
   CoA + L-Oleoylcarnitine + 0.0469575 prot_A8ASF5 → L-Carnitine + Octadecenoyl Coenzyme A (N-C18:1 Coenzyme A)  (cytoplasm)
   Genes: Cpt1a

502. Production of 3-Hydroxyoctadecenoylcarnitinec
   3-Hydroxyoctadecenoyl Coenzyme A + L-Carnitine + 0.0469575 prot_A8ASF5 → 3-Hydroxy-Octadecenoyl Carnitine + CoA  (cytoplasm)
   Genes: Cpt1a

503. Production of 3-Hydroxyoctadecenoylcarnitinec (reversible)
   3-Hydroxy-Octadecenoyl Carnitine + CoA + 0.0469575 prot_A8ASF5 → 3-Hydroxyoctadecenoyl Coenzyme A + L-Carnitine  (cytoplasm)
   Genes: Cpt1a

504. Production of 3-Hydroxyoctadecenoylcarnitinec
   3-Hydroxyoctadecenoyl Coenzyme A + L-Carnitine + 0.0468729 prot_Q3UIM5 → 3-Hydroxy-Octadecenoyl Carnitine + CoA  (cytoplasm)
   Genes: Cpt1b

505. Production of 3-Hydroxyoctadecenoylcarnitinec (reversible)
   3-Hydroxy-Octadecenoyl Carnitine + CoA + 0.0468729 prot_Q3UIM5 → 3-Hydroxyoctadecenoyl Coenzyme A + L-Carnitine  (cytoplasm)
   Genes: Cpt1b

506. Production of 3-Hydroxyoctadecenoylcarnitinec
   3-Hydroxyoctadecenoyl Coenzyme A + L-Carnitine + 0.540558 prot_A0A1D5RLH1 → 3-Hydroxy-Octadecenoyl Carnitine + CoA  (cytoplasm)
   Genes: Cpt1c

507. Production of 3-Hydroxyoctadecenoylcarnitinec (reversible)
   3-Hydroxy-Octadecenoyl Carnitine + CoA + 0.598714 prot_A0A1D5RLH1 → 3-Hydroxyoctadecenoyl Coenzyme A + L-Carnitine  (cytoplasm)
   Genes: Cpt1c

508. Transport of 3-Hydroxyoctadecenoylcoa from Mitochondria into the Cytosol (reversible)
   3-Hydroxyoctadecenoyl Coenzyme A [cytoplasm] + 0.21618 prot_D3Z563 [cytoplasm] → 3-Hydroxyoctadecenoyl Coenzyme A [mitochondrion]
   Genes: Dbi

509. Transport of 3-Hydroxyoctadecenoylcoa from Mitochondria into the Cytosol
   3-Hydroxyoctadecenoyl Coenzyme A [mitochondrion] + 0.21618 prot_D3Z563 [cytoplasm] → 3-Hydroxyoctadecenoyl Coenzyme A [cytoplasm]
   Genes: Dbi

510. Production of 3-Hydroxyoctadecadienoylcarnitine
   3-Hydroxyoctadecadienoyl Coenzyme A + L-Carnitine + 0.0469575 prot_A8ASF5 → 3-Hydroxyoctadecadienoylcarnitine + CoA  (cytoplasm)
   Genes: Cpt1a

511. Production of 3-Hydroxyoctadecadienoylcarnitine (reversible)
   3-Hydroxyoctadecadienoylcarnitine + CoA + 0.0469575 prot_A8ASF5 → 3-Hydroxyoctadecadienoyl Coenzyme A + L-Carnitine  (cytoplasm)
   Genes: Cpt1a

512. Production of 3-Hydroxyoctadecadienoylcarnitine
   3-Hydroxyoctadecadienoyl Coenzyme A + L-Carnitine + 0.0468729 prot_Q3UIM5 → 3-Hydroxyoctadecadienoylcarnitine + CoA  (cytoplasm)
   Genes: Cpt1b

513. Production of 3-Hydroxyoctadecadienoylcarnitine (reversible)
   3-Hydroxyoctadecadienoylcarnitine + CoA + 0.0468729 prot_Q3UIM5 → 3-Hydroxyoctadecadienoyl Coenzyme A + L-Carnitine  (cytoplasm)
   Genes: Cpt1b

514. Production of 3-Hydroxyoctadecadienoylcarnitine
   3-Hydroxyoctadecadienoyl Coenzyme A + L-Carnitine + 0.540558 prot_A0A1D5RLH1 → 3-Hydroxyoctadecadienoylcarnitine + CoA  (cytoplasm)
   Genes: Cpt1c

515. Production of 3-Hydroxyoctadecadienoylcarnitine (reversible)
   3-Hydroxyoctadecadienoylcarnitine + CoA + 0.598714 prot_A0A1D5RLH1 → 3-Hydroxyoctadecadienoyl Coenzyme A + L-Carnitine  (cytoplasm)
   Genes: Cpt1c

516. Transport of 3-Hydroxyoctadecadienoyl Coenzyme A from Mitochondria into Cytosol (reversible)
   3-Hydroxyoctadecadienoyl Coenzyme A [cytoplasm] + 0.21618 prot_D3Z563 [cytoplasm] → 3-Hydroxyoctadecadienoyl Coenzyme A [mitochondrion]
   Genes: Dbi

517. Transport of 3-Hydroxyoctadecadienoyl Coenzyme A from Mitochondria into Cytosol
   3-Hydroxyoctadecadienoyl Coenzyme A [mitochondrion] + 0.21618 prot_D3Z563 [cytoplasm] → 3-Hydroxyoctadecadienoyl Coenzyme A [cytoplasm]
   Genes: Dbi

518. Production of 3-Hydroxyoctadecanoylcarnitine
   (S)-3-Hydroxyoctadecanoyl Coenzyme A + L-Carnitine + 0.0469575 prot_A8ASF5 → 3-Hydroxyoctadecanoyl Carnitine + CoA  (cytoplasm)
   Genes: Cpt1a

519. Production of 3-Hydroxyoctadecanoylcarnitine (reversible)
   3-Hydroxyoctadecanoyl Carnitine + CoA + 0.0469575 prot_A8ASF5 → (S)-3-Hydroxyoctadecanoyl Coenzyme A + L-Carnitine  (cytoplasm)
   Genes: Cpt1a

520. Production of 3-Hydroxyoctadecanoylcarnitine
   (S)-3-Hydroxyoctadecanoyl Coenzyme A + L-Carnitine + 0.0468729 prot_Q3UIM5 → 3-Hydroxyoctadecanoyl Carnitine + CoA  (cytoplasm)
   Genes: Cpt1b

521. Production of 3-Hydroxyoctadecanoylcarnitine (reversible)
   3-Hydroxyoctadecanoyl Carnitine + CoA + 0.0468729 prot_Q3UIM5 → (S)-3-Hydroxyoctadecanoyl Coenzyme A + L-Carnitine  (cytoplasm)
   Genes: Cpt1b

522. Production of 3-Hydroxyoctadecanoylcarnitine
   (S)-3-Hydroxyoctadecanoyl Coenzyme A + L-Carnitine + 0.540558 prot_A0A1D5RLH1 → 3-Hydroxyoctadecanoyl Carnitine + CoA  (cytoplasm)
   Genes: Cpt1c

523. Production of 3-Hydroxyoctadecanoylcarnitine (reversible)
   3-Hydroxyoctadecanoyl Carnitine + CoA + 0.598714 prot_A0A1D5RLH1 → (S)-3-Hydroxyoctadecanoyl Coenzyme A + L-Carnitine  (cytoplasm)
   Genes: Cpt1c

524. Transport of (S)-3-Hydroxyoctadecanoyl Coenzyme A from Mitochondria into the Cytosol (reversible)
   (S)-3-Hydroxyoctadecanoyl Coenzyme A [cytoplasm] + 0.21618 prot_D3Z563 [cytoplasm] → (S)-3-Hydroxyoctadecanoyl Coenzyme A [mitochondrion]
   Genes: Dbi

525. Transport of (S)-3-Hydroxyoctadecanoyl Coenzyme A from Mitochondria into the Cytosol
   (S)-3-Hydroxyoctadecanoyl Coenzyme A [mitochondrion] + 0.21618 prot_D3Z563 [cytoplasm] → (S)-3-Hydroxyoctadecanoyl Coenzyme A [cytoplasm]
   Genes: Dbi

526. Carnitine C20:4 transferase
   Arachidonoyl Coenzyme A + L-Carnitine + 0.0469575 prot_A8ASF5 → C20:4 Carnitine + CoA  (cytoplasm)
   Genes: Cpt1a

527. Carnitine C20:4 transferase (reversible)
   C20:4 Carnitine + CoA + 0.0469575 prot_A8ASF5 → Arachidonoyl Coenzyme A + L-Carnitine  (cytoplasm)
   Genes: Cpt1a

528. Carnitine C20:4 transferase
   Arachidonoyl Coenzyme A + L-Carnitine + 0.0468729 prot_Q3UIM5 → C20:4 Carnitine + CoA  (cytoplasm)
   Genes: Cpt1b

529. Carnitine C20:4 transferase (reversible)
   C20:4 Carnitine + CoA + 0.0468729 prot_Q3UIM5 → Arachidonoyl Coenzyme A + L-Carnitine  (cytoplasm)
   Genes: Cpt1b

530. Carnitine C20:4 transferase
   Arachidonoyl Coenzyme A + L-Carnitine + 0.450519 prot_A0A1D5RLH1 → C20:4 Carnitine + CoA  (cytoplasm)
   Genes: Cpt1c

531. Carnitine C20:4 transferase (reversible)
   C20:4 Carnitine + CoA + 0.598714 prot_A0A1D5RLH1 → Arachidonoyl Coenzyme A + L-Carnitine  (cytoplasm)
   Genes: Cpt1c

532. Palmitoyl Coenzyme A Hydrolase
   Arachidonoyl Coenzyme A + H2O + 191.371 prot_G8DXH6 → Arachidonate + CoA + H+  (cytoplasm)
   Genes: Acot7

533. Fatty-acid--CoA ligase, EC 6.2.1.15
   Arachidonate + ATP + CoA + 2.11572 prot_D3Z4I4 → AMP + Arachidonoyl Coenzyme A + Diphosphate  (cytoplasm)
   Genes: Acsl3

534. Palmitoyl Coenzyme A Hydrolase
   Arachidonoyl Coenzyme A + H2O + 0.154952 prot_Q6P2K2 → Arachidonate + CoA + H+  (cytoplasm)
   Genes: Acot2

535. Fatty-acid--CoA ligase, EC 6.2.1.15
   Arachidonate + ATP + CoA + 0.00105968 prot_A0A1B0GRS8 → AMP + Arachidonoyl Coenzyme A + Diphosphate  (cytoplasm)
   Genes: Acsl1

536. Palmitoyl Coenzyme A Hydrolase
   Arachidonoyl Coenzyme A + H2O + 0.145091 prot_Q91X34 → Arachidonate + CoA + H+  (cytoplasm)
   Genes: Baat

537. Fatty-acid--CoA ligase, EC 6.2.1.15
   Arachidonate + ATP + CoA + 1.03026 prot_Q9QUJ7 → AMP + Arachidonoyl Coenzyme A + Diphosphate  (cytoplasm)
   Genes: Acsl4

538. Palmitoyl Coenzyme A Hydrolase
   Arachidonoyl Coenzyme A + H2O + 6.1544 prot_A0A1Y7VK62 → Arachidonate + CoA + H+  (cytoplasm)
   Genes: Acot4

539. Fatty-acid--CoA ligase, EC 6.2.1.15
   Arachidonate + ATP + CoA + 6.28265 prot_Q2XU92 → AMP + Arachidonoyl Coenzyme A + Diphosphate  (cytoplasm)
   Genes: Acsbg2

540. Palmitoyl Coenzyme A Hydrolase
   Arachidonoyl Coenzyme A + H2O + 0.61145 prot_A0A1Y7VMZ4 → Arachidonate + CoA + H+  (cytoplasm)
   Genes: Acot3

541. Palmitoyl Coenzyme A Hydrolase
   Arachidonoyl Coenzyme A + H2O + 2.53204 prot_B2RTE4 → Arachidonate + CoA + H+  (cytoplasm)
   Genes: Acot6

542. RE3151
   Arachidonoyl Coenzyme A + H+ + Malonyl Coenzyme A + 5.63085 prot_V9GXI2 → 3-Oxo-Docosa-7,10,13,16-All-Cis-Tetraenoyl Coenzyme A + CO2 + CoA  (cytoplasm)
   Genes: Elovl4

543. RE3152
   3-Oxo-Docosa-7,10,13,16-All-Cis-Tetraenoyl Coenzyme A + H+ + NADPH + 0.910841 prot_standard → 3(S)-Hydroxy-Docosa-7,10,13,16-All-Cis-Tetraenoyl Coenzyme A + NADP+  (cytoplasm)

544. RE3152 (reversible)
   3(S)-Hydroxy-Docosa-7,10,13,16-All-Cis-Tetraenoyl Coenzyme A + NADP+ + 0.910841 prot_standard → 3-Oxo-Docosa-7,10,13,16-All-Cis-Tetraenoyl Coenzyme A + H+ + NADPH  (cytoplasm)

545. RE3153
   3(S)-Hydroxy-Docosa-7,10,13,16-All-Cis-Tetraenoyl Coenzyme A + 0.910841 prot_standard → 2E,7Z,10Z,13Z,16Z-Docosapentaenoyl Coenzyme A + H2O  (cytoplasm)

546. RE3153 (reversible)
   2E,7Z,10Z,13Z,16Z-Docosapentaenoyl Coenzyme A + H2O + 0.910841 prot_standard → 3(S)-Hydroxy-Docosa-7,10,13,16-All-Cis-Tetraenoyl Coenzyme A  (cytoplasm)

547. RE3151
   Arachidonoyl Coenzyme A + H+ + Malonyl Coenzyme A + 4.07808 prot_A0A0G2JGX5 → 3-Oxo-Docosa-7,10,13,16-All-Cis-Tetraenoyl Coenzyme A + CO2 + CoA  (cytoplasm)
   Genes: Elovl6

548. RE3151
   Arachidonoyl Coenzyme A + H+ + Malonyl Coenzyme A + 0.120575 prot_D3Z136 → 3-Oxo-Docosa-7,10,13,16-All-Cis-Tetraenoyl Coenzyme A + CO2 + CoA  (cytoplasm)
   Genes: Elovl5

549. RE3151
   Arachidonoyl Coenzyme A + H+ + Malonyl Coenzyme A + 0.453516 prot_A0A0R4J1P7 → 3-Oxo-Docosa-7,10,13,16-All-Cis-Tetraenoyl Coenzyme A + CO2 + CoA  (cytoplasm)
   Genes: Elovl2

550. Carnitine C22:6 transferase
   Cervonyl Coenzyme A + L-Carnitine + 0.356721 prot_A0A1D5RLH1 → Docosahexaenoylcarnitine + CoA  (cytoplasm)
   Genes: Cpt1c

551. Carnitine C22:6 transferase (reversible)
   Docosahexaenoylcarnitine + CoA + 0.598714 prot_A0A1D5RLH1 → Cervonyl Coenzyme A + L-Carnitine  (cytoplasm)
   Genes: Cpt1c

552. Carnitine C22:6 transferase
   Cervonyl Coenzyme A + L-Carnitine + 0.0468729 prot_Q3UIM5 → Docosahexaenoylcarnitine + CoA  (cytoplasm)
   Genes: Cpt1b

553. Carnitine C22:6 transferase (reversible)
   Docosahexaenoylcarnitine + CoA + 0.0468729 prot_Q3UIM5 → Cervonyl Coenzyme A + L-Carnitine  (cytoplasm)
   Genes: Cpt1b

554. Carnitine C22:6 transferase
   Cervonyl Coenzyme A + L-Carnitine + 0.0469575 prot_A8ASF5 → Docosahexaenoylcarnitine + CoA  (cytoplasm)
   Genes: Cpt1a

555. Carnitine C22:6 transferase (reversible)
   Docosahexaenoylcarnitine + CoA + 0.0469575 prot_A8ASF5 → Cervonyl Coenzyme A + L-Carnitine  (cytoplasm)
   Genes: Cpt1a

556. Palmitoyl Coenzyme A Hydrolase
   Cervonyl Coenzyme A + H2O + 176.362 prot_G8DXH6 → CoA + Cervonic Acid, C22:6 N-3 + H+  (cytoplasm)
   Genes: Acot7

557. Fatty-acid--CoA ligase
   ATP + CoA + Cervonic Acid, C22:6 N-3 + 0.00151309 prot_A0A1B0GRS8 → AMP + Cervonyl Coenzyme A + Diphosphate  (cytoplasm)
   Genes: Acsl1

558. Palmitoyl Coenzyme A Hydrolase
   Cervonyl Coenzyme A + H2O + 0.154952 prot_Q6P2K2 → CoA + Cervonic Acid, C22:6 N-3 + H+  (cytoplasm)
   Genes: Acot2

559. Palmitoyl Coenzyme A Hydrolase
   Cervonyl Coenzyme A + H2O + 0.145091 prot_Q91X34 → CoA + Cervonic Acid, C22:6 N-3 + H+  (cytoplasm)
   Genes: Baat

560. Palmitoyl Coenzyme A Hydrolase
   Cervonyl Coenzyme A + H2O + 6.05909 prot_A0A1Y7VK62 → CoA + Cervonic Acid, C22:6 N-3 + H+  (cytoplasm)
   Genes: Acot4

561. Palmitoyl Coenzyme A Hydrolase
   Cervonyl Coenzyme A + H2O + 0.483564 prot_A0A1Y7VMZ4 → CoA + Cervonic Acid, C22:6 N-3 + H+  (cytoplasm)
   Genes: Acot3

562. Palmitoyl Coenzyme A Hydrolase
   Cervonyl Coenzyme A + H2O + 1.747 prot_B2RTE4 → CoA + Cervonic Acid, C22:6 N-3 + H+  (cytoplasm)
   Genes: Acot6

563. Production of propionylcarnitine
   L-Carnitine + Propanoyl Coenzyme A + 0.0469575 prot_A8ASF5 → CoA + O-Propanoylcarnitine  (cytoplasm)
   Genes: Cpt1a

564. Production of propionylcarnitine (reversible)
   CoA + O-Propanoylcarnitine + 0.0469575 prot_A8ASF5 → L-Carnitine + Propanoyl Coenzyme A  (cytoplasm)
   Genes: Cpt1a

565. Production of propionylcarnitine
   L-Carnitine + Propanoyl Coenzyme A + 0.0468729 prot_Q3UIM5 → CoA + O-Propanoylcarnitine  (cytoplasm)
   Genes: Cpt1b

566. Production of propionylcarnitine (reversible)
   CoA + O-Propanoylcarnitine + 0.0468729 prot_Q3UIM5 → L-Carnitine + Propanoyl Coenzyme A  (cytoplasm)
   Genes: Cpt1b

567. Production of propionylcarnitine
   L-Carnitine + Propanoyl Coenzyme A + 0.540558 prot_A0A1D5RLH1 → CoA + O-Propanoylcarnitine  (cytoplasm)
   Genes: Cpt1c

568. Production of propionylcarnitine (reversible)
   CoA + O-Propanoylcarnitine + 0.34572 prot_A0A1D5RLH1 → L-Carnitine + Propanoyl Coenzyme A  (cytoplasm)
   Genes: Cpt1c

569. Production of 3-hydroxybytyryl carnitinec
   (R)-3-Hydroxybutanoyl Coenzyme A + L-Carnitine + 0.0469575 prot_A8ASF5 → 3-Hydroxy Butyryl Carnitine + CoA  (cytoplasm)
   Genes: Cpt1a

570. Transport of 3-hydroxy butyryl carnitine into extra cellular space
   3-Hydroxy Butyryl Carnitine [cytoplasm] → 3-Hydroxy Butyryl Carnitine [extracellular]

571. Production of 3-hydroxybytyryl carnitinec (reversible)
   3-Hydroxy Butyryl Carnitine + CoA + 0.0469575 prot_A8ASF5 → (R)-3-Hydroxybutanoyl Coenzyme A + L-Carnitine  (cytoplasm)
   Genes: Cpt1a

572. Transport of (R)-3-hydroxybutanoyl-CoA into cytosol (reversible)
   (R)-3-Hydroxybutanoyl Coenzyme A [cytoplasm] + 0.21618 prot_D3Z563 [cytoplasm] → (R)-3-Hydroxybutanoyl Coenzyme A [mitochondrion]
   Genes: Dbi

573. Transport of (R)-3-hydroxybutanoyl-CoA into cytosol
   (R)-3-Hydroxybutanoyl Coenzyme A [mitochondrion] + 0.21618 prot_D3Z563 [cytoplasm] → (R)-3-Hydroxybutanoyl Coenzyme A [cytoplasm]
   Genes: Dbi

574. Production of 3-hydroxybytyryl carnitinec
   (R)-3-Hydroxybutanoyl Coenzyme A + L-Carnitine + 0.0468729 prot_Q3UIM5 → 3-Hydroxy Butyryl Carnitine + CoA  (cytoplasm)
   Genes: Cpt1b

575. Production of 3-hydroxybytyryl carnitinec (reversible)
   3-Hydroxy Butyryl Carnitine + CoA + 0.0468729 prot_Q3UIM5 → (R)-3-Hydroxybutanoyl Coenzyme A + L-Carnitine  (cytoplasm)
   Genes: Cpt1b

576. Production of 3-hydroxybytyryl carnitinec
   (R)-3-Hydroxybutanoyl Coenzyme A + L-Carnitine + 0.540558 prot_A0A1D5RLH1 → 3-Hydroxy Butyryl Carnitine + CoA  (cytoplasm)
   Genes: Cpt1c

577. Production of 3-hydroxybytyryl carnitinec (reversible)
   3-Hydroxy Butyryl Carnitine + CoA + 0.598714 prot_A0A1D5RLH1 → (R)-3-Hydroxybutanoyl Coenzyme A + L-Carnitine  (cytoplasm)
   Genes: Cpt1c

578. Production of isovalerylcarnitine
   L-Carnitine + Isovaleryl Coenzyme A + 0.0469575 prot_A8ASF5 → CoA + Isovaleryl Carnitine  (cytoplasm)
   Genes: Cpt1a

579. Production of isovalerylcarnitine (reversible)
   CoA + Isovaleryl Carnitine + 0.0469575 prot_A8ASF5 → L-Carnitine + Isovaleryl Coenzyme A  (cytoplasm)
   Genes: Cpt1a

580. Production of isovalerylcarnitine
   L-Carnitine + Isovaleryl Coenzyme A + 0.0468729 prot_Q3UIM5 → CoA + Isovaleryl Carnitine  (cytoplasm)
   Genes: Cpt1b

581. Production of isovalerylcarnitine (reversible)
   CoA + Isovaleryl Carnitine + 0.0468729 prot_Q3UIM5 → L-Carnitine + Isovaleryl Coenzyme A  (cytoplasm)
   Genes: Cpt1b

582. Production of isovalerylcarnitine
   L-Carnitine + Isovaleryl Coenzyme A + 0.540558 prot_A0A1D5RLH1 → CoA + Isovaleryl Carnitine  (cytoplasm)
   Genes: Cpt1c

583. Production of isovalerylcarnitine (reversible)
   CoA + Isovaleryl Carnitine + 0.598714 prot_A0A1D5RLH1 → L-Carnitine + Isovaleryl Coenzyme A  (cytoplasm)
   Genes: Cpt1c

584. Production of tiglylcarnitine
   2-Methylcrotonoyl Coenzyme A + L-Carnitine + 0.0469575 prot_A8ASF5 → Tiglyl Carnitine + CoA  (cytoplasm)
   Genes: Cpt1a

585. Production of tiglylcarnitine (reversible)
   Tiglyl Carnitine + CoA + 0.0469575 prot_A8ASF5 → 2-Methylcrotonoyl Coenzyme A + L-Carnitine  (cytoplasm)
   Genes: Cpt1a

586. Transport of 2-methylcrotonoyl-CoA into cytosol (reversible)
   2-Methylcrotonoyl Coenzyme A [cytoplasm] + 0.21618 prot_D3Z563 [cytoplasm] → 2-Methylcrotonoyl Coenzyme A [mitochondrion]
   Genes: Dbi

587. Transport of 2-methylcrotonoyl-CoA into cytosol
   2-Methylcrotonoyl Coenzyme A [mitochondrion] + 0.21618 prot_D3Z563 [cytoplasm] → 2-Methylcrotonoyl Coenzyme A [cytoplasm]
   Genes: Dbi

588. Production of tiglylcarnitine
   2-Methylcrotonoyl Coenzyme A + L-Carnitine + 0.0468729 prot_Q3UIM5 → Tiglyl Carnitine + CoA  (cytoplasm)
   Genes: Cpt1b

589. Production of tiglylcarnitine (reversible)
   Tiglyl Carnitine + CoA + 0.0468729 prot_Q3UIM5 → 2-Methylcrotonoyl Coenzyme A + L-Carnitine  (cytoplasm)
   Genes: Cpt1b

590. Production of tiglylcarnitine
   2-Methylcrotonoyl Coenzyme A + L-Carnitine + 0.540558 prot_A0A1D5RLH1 → Tiglyl Carnitine + CoA  (cytoplasm)
   Genes: Cpt1c

591. Production of tiglylcarnitine (reversible)
   Tiglyl Carnitine + CoA + 0.353748 prot_A0A1D5RLH1 → 2-Methylcrotonoyl Coenzyme A + L-Carnitine  (cytoplasm)
   Genes: Cpt1c

592. Production of Hexanoylcarnitine
   L-Carnitine + Hexanoyl Coenzyme A (N-C6:0Coenzyme A) + 0.0468729 prot_Q3UIM5 → Hexanoyl Carnitine + CoA  (cytoplasm)
   Genes: Cpt1b

593. Production of Hexanoylcarnitine (reversible)
   Hexanoyl Carnitine + CoA + 0.0468729 prot_Q3UIM5 → L-Carnitine + Hexanoyl Coenzyme A (N-C6:0Coenzyme A)  (cytoplasm)
   Genes: Cpt1b

594. Production of Hexanoylcarnitine
   L-Carnitine + Hexanoyl Coenzyme A (N-C6:0Coenzyme A) + 0.540558 prot_A0A1D5RLH1 → Hexanoyl Carnitine + CoA  (cytoplasm)
   Genes: Cpt1c

595. Production of Hexanoylcarnitine (reversible)
   Hexanoyl Carnitine + CoA + 0.413292 prot_A0A1D5RLH1 → L-Carnitine + Hexanoyl Coenzyme A (N-C6:0Coenzyme A)  (cytoplasm)
   Genes: Cpt1c

596. Production of adipoylcarnitine
   Adipoyl Coenzyme A + L-Carnitine + 0.0469575 prot_A8ASF5 → Adipoyl Carnitine + CoA  (cytoplasm)
   Genes: Cpt1a

597. Transport of adipoyl carnitine into cytosol (reversible)
   Adipoyl Carnitine [cytoplasm] + 4.73413 prot_Q7TPW6 [cytoplasm] → Adipoyl Carnitine [peroxisome]
   Genes: Slc25a20

598. Production of adipoyl carnitine (reversible)
   Adipoyl Carnitine [peroxisome] + CoA [peroxisome] + 8.28202 prot_Q9QZZ3 [cytoplasm] → Adipoyl Coenzyme A [peroxisome] + L-Carnitine [peroxisome]
   Genes: Crot

599. Formation of 3-Hydroxy-Adipoyl Coa
   Adipoyl Coenzyme A [peroxisome] + H2O [peroxisome] + Oxygen [peroxisome] + 0.00397813 prot_A2A848 [cytoplasm] + 0.00205169 prot_O35459 [cytoplasm] → 3-Hydroxy-Adipoyl Coenzyme A [peroxisome] + Hydrogen Peroxide [peroxisome]
   Genes: Acox1 and Ech1

600. Formation of 3-Hydroxy-Adipate
   3-Hydroxy-Adipoyl Coenzyme A [peroxisome] + H2O [peroxisome] + 0.910841 prot_standard [cytoplasm] → 3-Hydroxy-Adipate [peroxisome] + CoA [peroxisome] + H+ [peroxisome]

601. Formation of 3-Hydroxy-Adipoyl Coa
   Adipoyl Coenzyme A [peroxisome] + H2O [peroxisome] + Oxygen [peroxisome] + 5.60607 prot_A2A848 [cytoplasm] + 2.56572 prot_Q9R0Z4 [cytoplasm] → 3-Hydroxy-Adipoyl Coenzyme A [peroxisome] + Hydrogen Peroxide [peroxisome]
   Genes: Acox1 and Ehhadh

602. Production of adipoyl carnitine
   Adipoyl Coenzyme A [peroxisome] + L-Carnitine [peroxisome] + 9.24763 prot_Q9QZZ3 [cytoplasm] → Adipoyl Carnitine [peroxisome] + CoA [peroxisome]
   Genes: Crot

603. Transport of adipoyl carnitine into cytosol
   Adipoyl Carnitine [peroxisome] + 4.73413 prot_Q7TPW6 [cytoplasm] → Adipoyl Carnitine [cytoplasm]
   Genes: Slc25a20

604. Production of adipoylcarnitine (reversible)
   Adipoyl Carnitine + CoA + 0.0469575 prot_A8ASF5 → Adipoyl Coenzyme A + L-Carnitine  (cytoplasm)
   Genes: Cpt1a

605. Production of adipoylcarnitine
   Adipoyl Coenzyme A + L-Carnitine + 0.0468729 prot_Q3UIM5 → Adipoyl Carnitine + CoA  (cytoplasm)
   Genes: Cpt1b

606. Production of adipoylcarnitine (reversible)
   Adipoyl Carnitine + CoA + 0.0468729 prot_Q3UIM5 → Adipoyl Coenzyme A + L-Carnitine  (cytoplasm)
   Genes: Cpt1b

607. Production of adipoylcarnitine
   Adipoyl Coenzyme A + L-Carnitine + 0.540558 prot_A0A1D5RLH1 → Adipoyl Carnitine + CoA  (cytoplasm)
   Genes: Cpt1c

608. Production of adipoylcarnitine (reversible)
   Adipoyl Carnitine + CoA + 0.356727 prot_A0A1D5RLH1 → Adipoyl Coenzyme A + L-Carnitine  (cytoplasm)
   Genes: Cpt1c

609. Production of octanoylcarnitine
   L-Carnitine + Octanoyl Coenzyme A (N-C8:0 Coenzyme A) + 0.0469575 prot_A8ASF5 → Octanoyl Carnitine + CoA  (cytoplasm)
   Genes: Cpt1a

610. Production of octanoylcarnitine (reversible)
   Octanoyl Carnitine + CoA + 0.0469575 prot_A8ASF5 → L-Carnitine + Octanoyl Coenzyme A (N-C8:0 Coenzyme A)  (cytoplasm)
   Genes: Cpt1a

611. Production of octanoylcarnitine
   L-Carnitine + Octanoyl Coenzyme A (N-C8:0 Coenzyme A) + 0.0468729 prot_Q3UIM5 → Octanoyl Carnitine + CoA  (cytoplasm)
   Genes: Cpt1b

612. Production of octanoylcarnitine (reversible)
   Octanoyl Carnitine + CoA + 0.0468729 prot_Q3UIM5 → L-Carnitine + Octanoyl Coenzyme A (N-C8:0 Coenzyme A)  (cytoplasm)
   Genes: Cpt1b

613. Production of octanoylcarnitine
   L-Carnitine + Octanoyl Coenzyme A (N-C8:0 Coenzyme A) + 0.540558 prot_A0A1D5RLH1 → Octanoyl Carnitine + CoA  (cytoplasm)
   Genes: Cpt1c

614. Production of octanoylcarnitine (reversible)
   Octanoyl Carnitine + CoA + 0.598714 prot_A0A1D5RLH1 → L-Carnitine + Octanoyl Coenzyme A (N-C8:0 Coenzyme A)  (cytoplasm)
   Genes: Cpt1c

615. Production of Ocetenoylcarnitine
   Octenoyl Coenzyme A + L-Carnitine + 0.0469575 prot_A8ASF5 → Octenoyl Carnitine + CoA  (cytoplasm)
   Genes: Cpt1a

616. Production of Ocetenoylcarnitine (reversible)
   Octenoyl Carnitine + CoA + 0.0469575 prot_A8ASF5 → Octenoyl Coenzyme A + L-Carnitine  (cytoplasm)
   Genes: Cpt1a

617. Production of Ocetenoylcarnitine
   Octenoyl Coenzyme A + L-Carnitine + 0.0468729 prot_Q3UIM5 → Octenoyl Carnitine + CoA  (cytoplasm)
   Genes: Cpt1b

618. Production of Ocetenoylcarnitine (reversible)
   Octenoyl Carnitine + CoA + 0.0468729 prot_Q3UIM5 → Octenoyl Coenzyme A + L-Carnitine  (cytoplasm)
   Genes: Cpt1b

619. Production of Ocetenoylcarnitine
   Octenoyl Coenzyme A + L-Carnitine + 0.540558 prot_A0A1D5RLH1 → Octenoyl Carnitine + CoA  (cytoplasm)
   Genes: Cpt1c

620. Production of Ocetenoylcarnitine (reversible)
   Octenoyl Carnitine + CoA + 0.598714 prot_A0A1D5RLH1 → Octenoyl Coenzyme A + L-Carnitine  (cytoplasm)
   Genes: Cpt1c

621. Production of suberylcarnitine
   L-Carnitine + 0.0469575 prot_A8ASF5 + Suberyl Coenzyme A → Suberyl Carnitine + CoA  (cytoplasm)
   Genes: Cpt1a

622. Production of suberylcarnitine (reversible)
   Suberyl Carnitine + CoA + 0.0469575 prot_A8ASF5 → L-Carnitine + Suberyl Coenzyme A  (cytoplasm)
   Genes: Cpt1a

623. Production of suberylcarnitine
   L-Carnitine + 0.0468729 prot_Q3UIM5 + Suberyl Coenzyme A → Suberyl Carnitine + CoA  (cytoplasm)
   Genes: Cpt1b

624. Production of suberylcarnitine (reversible)
   Suberyl Carnitine + CoA + 0.0468729 prot_Q3UIM5 → L-Carnitine + Suberyl Coenzyme A  (cytoplasm)
   Genes: Cpt1b

625. Production of suberylcarnitine
   L-Carnitine + 0.540558 prot_A0A1D5RLH1 + Suberyl Coenzyme A → Suberyl Carnitine + CoA  (cytoplasm)
   Genes: Cpt1c

626. Production of suberylcarnitine (reversible)
   Suberyl Carnitine + CoA + 0.598714 prot_A0A1D5RLH1 → L-Carnitine + Suberyl Coenzyme A  (cytoplasm)
   Genes: Cpt1c

627. Carnitine O-palmitoyltransferase
   Docosa-7,10,13,16,19-All-Cis-Pentaenoyl Coenzyme A + L-Carnitine + 0.0468729 prot_Q3UIM5 → 7Z,10Z,13Z,16Z,19Z-Docosapentaenoylcarnitine + CoA  (cytoplasm)
   Genes: Cpt1b

628. Carnitine O-palmitoyltransferase (reversible)
   7Z,10Z,13Z,16Z,19Z-Docosapentaenoylcarnitine + CoA + 0.0468729 prot_Q3UIM5 → Docosa-7,10,13,16,19-All-Cis-Pentaenoyl Coenzyme A + L-Carnitine  (cytoplasm)
   Genes: Cpt1b

629. Carnitine O-palmitoyltransferase
   Docosa-7,10,13,16,19-All-Cis-Pentaenoyl Coenzyme A + L-Carnitine + 0.540558 prot_A0A1D5RLH1 → 7Z,10Z,13Z,16Z,19Z-Docosapentaenoylcarnitine + CoA  (cytoplasm)
   Genes: Cpt1c

630. Carnitine O-palmitoyltransferase (reversible)
   7Z,10Z,13Z,16Z,19Z-Docosapentaenoylcarnitine + CoA + 0.598714 prot_A0A1D5RLH1 → Docosa-7,10,13,16,19-All-Cis-Pentaenoyl Coenzyme A + L-Carnitine  (cytoplasm)
   Genes: Cpt1c

631. Carnitine O-palmitoyltransferase
   Docosa-7,10,13,16,19-All-Cis-Pentaenoyl Coenzyme A + L-Carnitine + 0.0469575 prot_A8ASF5 → 7Z,10Z,13Z,16Z,19Z-Docosapentaenoylcarnitine + CoA  (cytoplasm)
   Genes: Cpt1a

632. Carnitine O-palmitoyltransferase (reversible)
   7Z,10Z,13Z,16Z,19Z-Docosapentaenoylcarnitine + CoA + 0.0469575 prot_A8ASF5 → Docosa-7,10,13,16,19-All-Cis-Pentaenoyl Coenzyme A + L-Carnitine  (cytoplasm)
   Genes: Cpt1a

633. Palmitoyl Coenzyme A Hydrolase
   Docosa-7,10,13,16,19-All-Cis-Pentaenoyl Coenzyme A + H2O + 0.0101073 prot_G8DXH6 → Docosapentaenoic Acid + CoA + H+  (cytoplasm)
   Genes: Acot7

634. Fatty-acid--CoA ligase
   ATP + Docosapentaenoic Acid + CoA + 0.000915878 prot_A0A1B0GRS8 → AMP + Docosa-7,10,13,16,19-All-Cis-Pentaenoyl Coenzyme A + Diphosphate  (cytoplasm)
   Genes: Acsl1

635. Palmitoyl Coenzyme A Hydrolase
   Docosa-7,10,13,16,19-All-Cis-Pentaenoyl Coenzyme A + H2O + 0.154952 prot_Q6P2K2 → Docosapentaenoic Acid + CoA + H+  (cytoplasm)
   Genes: Acot2

636. Palmitoyl Coenzyme A Hydrolase
   Docosa-7,10,13,16,19-All-Cis-Pentaenoyl Coenzyme A + H2O + 0.145091 prot_Q91X34 → Docosapentaenoic Acid + CoA + H+  (cytoplasm)
   Genes: Baat

637. Palmitoyl Coenzyme A Hydrolase
   Docosa-7,10,13,16,19-All-Cis-Pentaenoyl Coenzyme A + H2O + 0.0567167 prot_A0A1Y7VK62 → Docosapentaenoic Acid + CoA + H+  (cytoplasm)
   Genes: Acot4

638. Palmitoyl Coenzyme A Hydrolase
   Docosa-7,10,13,16,19-All-Cis-Pentaenoyl Coenzyme A + H2O + 0.0973861 prot_A0A1Y7VMZ4 → Docosapentaenoic Acid + CoA + H+  (cytoplasm)
   Genes: Acot3

639. Palmitoyl Coenzyme A Hydrolase
   Docosa-7,10,13,16,19-All-Cis-Pentaenoyl Coenzyme A + H2O + 0.145987 prot_B2RTE4 → Docosapentaenoic Acid + CoA + H+  (cytoplasm)
   Genes: Acot6

640. RE3119 (reversible)
   Docosa-7,10,13,16,19-All-Cis-Pentaenoyl Coenzyme A + NADP+ + 0.910841 prot_standard → 2-Trans-7,10,13,16,19-All-Cis-Docosahexaenoyl Coenzyme A + H+ + NADPH  (cytoplasm)

641. RE3119
   2-Trans-7,10,13,16,19-All-Cis-Docosahexaenoyl Coenzyme A + H+ + NADPH + 0.910841 prot_standard → Docosa-7,10,13,16,19-All-Cis-Pentaenoyl Coenzyme A + NADP+  (cytoplasm)

642. RE3122 (reversible)
   2-Trans-7,10,13,16,19-All-Cis-Docosahexaenoyl Coenzyme A + H2O + 0.910841 prot_standard → 3(S)-Hydroxy-Docosa-7,10,13,16,19-All-Cis-Pentaenoyl Coenzyme A  (cytoplasm)

643. RE3121 (reversible)
   3(S)-Hydroxy-Docosa-7,10,13,16,19-All-Cis-Pentaenoyl Coenzyme A + NADP+ + 0.910841 prot_standard → 3-Oxo-Docosa-7,10,13,16,19-All-Cis-Pentaenoyl Coenzyme A + H+ + NADPH  (cytoplasm)

644. RE3121
   3-Oxo-Docosa-7,10,13,16,19-All-Cis-Pentaenoyl Coenzyme A + H+ + NADPH + 0.910841 prot_standard → 3(S)-Hydroxy-Docosa-7,10,13,16,19-All-Cis-Pentaenoyl Coenzyme A + NADP+  (cytoplasm)

645. RE3122
   3(S)-Hydroxy-Docosa-7,10,13,16,19-All-Cis-Pentaenoyl Coenzyme A + 0.910841 prot_standard → 2-Trans-7,10,13,16,19-All-Cis-Docosahexaenoyl Coenzyme A + H2O  (cytoplasm)

646. Carnitine O acetyltransferase, EC 2.3.1.7
   Acetyl Coenzyme A + L-Carnitine + 0.195369 prot_H7BX88 → O-Acetylcarnitine + CoA  (cytoplasm)
   Genes: Crat

647. Carnitine O acetyltransferase (reversible), EC 2.3.1.7
   O-Acetylcarnitine + CoA + 0.195369 prot_H7BX88 → Acetyl Coenzyme A + L-Carnitine  (cytoplasm)
   Genes: Crat

648. Acetyl-CoA carboxylase, EC 6.4.1.2
   Acetyl Coenzyme A + ATP + Bicarbonate + 0.0520818 prot_Q9ESZ5 → ADP + H+ + Malonyl Coenzyme A + Orthophosphate  (cytoplasm)
   Genes: Acaca

649. Malonylcoa->Malonylcarnitine
   L-Carnitine + Malonyl Coenzyme A + 0.0469575 prot_A8ASF5 → Malonyl Carnitine + CoA  (cytoplasm)
   Genes: Cpt1a

650. Transport of Malonyl Carnitine into Extra Cellular Space
   Malonyl Carnitine [cytoplasm] → Malonyl Carnitine [extracellular]

651. Malonylcoa->Malonylcarnitine (reversible)
   Malonyl Carnitine + CoA + 0.0469575 prot_A8ASF5 → L-Carnitine + Malonyl Coenzyme A  (cytoplasm)
   Genes: Cpt1a

652. Carnitine O-palmitoyltransferase
   L-Carnitine + (4Z,7Z,10Z,13Z,16Z)-Docosapentaenoyl Coenzyme A + 0.0468729 prot_Q3UIM5 → CoA + 4Z,7Z,10Z,13Z,16Z-Docosapentaenoylcarnitine  (cytoplasm)
   Genes: Cpt1b

653. Carnitine O-palmitoyltransferase (reversible)
   CoA + 4Z,7Z,10Z,13Z,16Z-Docosapentaenoylcarnitine + 0.0468729 prot_Q3UIM5 → L-Carnitine + (4Z,7Z,10Z,13Z,16Z)-Docosapentaenoyl Coenzyme A  (cytoplasm)
   Genes: Cpt1b

654. Carnitine O-palmitoyltransferase
   L-Carnitine + (4Z,7Z,10Z,13Z,16Z)-Docosapentaenoyl Coenzyme A + 0.540558 prot_A0A1D5RLH1 → CoA + 4Z,7Z,10Z,13Z,16Z-Docosapentaenoylcarnitine  (cytoplasm)
   Genes: Cpt1c

Subsystem: Fatty acid oxidation